Lactobacillus salivarius DSM 20555 = ATCC 11741 (Tjmoutinho/Lactobacillus), a genome-scale metabolic model of Ligilactobacillus salivarius DSM 20555 = ATCC 11741: subsystems with one or two reactions
The model file names no subsystems; reactions are grouped by the subsystem or pathway that their identifiers have in BiGG, VMH, KEGG or MetaCyc, so a group may be only a fragment of its pathway.

- H2O + LacCer ⇌ Galactose + Glucocerebroside in the cytosol. beta-D-Galactosyl-1,4-beta-D-glucosylceramide galactohydrolase (EC 3.2.1.23), encoded by 1423799_._3_._peg_._651.
- H2O + LacCer ⇌ beta D-Galactose + Glucocerebroside in the cytosol. beta-D-Galactosyl-1,4-beta-D-glucosylceramide galactohydrolase (EC 3.2.1.23), encoded by 1423799_._3_._peg_._651.
Subsystem: Sphingolipid metabolism

- NADP + (S)-3-Hydroxybutyryl-CoA ⇌ NADPH + H+ + Acetoacetyl-CoA in the cytosol. (S)-3-Hydroxybutanoyl-CoA:NADP+ oxidoreductase (EC 1.1.1.157), encoded by 1423799_._3_._peg_._1833 or 1423799_._3_._peg_._1833.
- H+ + 4-Carboxymuconolactone → CO2 + 3-oxoadipate-enol-lactone in the cytosol. 4-Carboxymuconolactone carboxy-lyase (EC 4.1.1.44), encoded by 1423799_._3_._peg_._1825.
Subsystem: Benzoate degradation

- H2O + NAD + trans-2-Methyl-5-isopropylhexa-2,5-dienal ⇌ NADH + 2 H+ + trans-2-Methyl-5-isopropylhexa-2,5-dienoic acid in the cytosol. trans-2-Methyl-5-isopropylhexa-2,5-dienal dehydrogenase (EC 1.2.1.-), encoded by 1423799_._3_._peg_._505.
- H2O + NAD + cis-2-Methyl-5-isopropylhexa-2,5-dienal ⇌ NADH + 2 H+ + cis-2-Methyl-5-isopropylhexa-2,5-dienoic acid in the cytosol. cis-2-Methyl-5-isopropylhexa-2,5-dienal dehydrogenase (EC 1.2.1.-), encoded by 1423799_._3_._peg_._505.
Subsystem: Limonene and pinene degradation

- S-Ribosylhomocysteine → Homocysteine + 4-5-dihydroxy-2-3-pentanedione in the cytosol. S-ribosylhomocysteine lyase (EC 4.4.1.21), encoded by 1423799_._3_._peg_._850.
Subsystem: S-adenosyl-L-methionine cycle I

- Glycerol-3-phosphate + Ubiquinone-8 → Glycerone-phosphate + Ubiquinol-8 in the cytosol. sn-glycerol 3-phosphate:ubiquinone-8 oxidoreductase (EC 1.1.5.3, 1.1.99.5), encoded by 1423799_._3_._peg_._1808.
- Glycerol-3-phosphate + 2-Demethylmenaquinone 8 → Glycerone-phosphate + 2-Demethylmenaquinol 8 in the cytosol. anaerobic glycerol-3-phosphate dehydrogenase (EC 1.1.5.3, 1.1.99.5), encoded by 1423799_._3_._peg_._1808.
Subsystem: glycerol-3-phosphate to cytochrome bo oxidase electron transfer

- H2O + PPi → 2 Phosphate + H+ in the cytosol. diphosphate phosphohydrolase (EC 3.6.1.1), encoded by 1423799_._3_._peg_._93.
Subsystem: (aminomethyl)phosphonate degradation

- H2O + N-Acetyl-beta-alanine ⇌ Acetate + beta-Alanine in the cytosol. N-Acetyl-beta-alanine amidohydrolase (EC 3.5.1.21), encoded by 1423799_._3_._peg_._1533.
- beta-Alanyl-CoA ⇌ NH3 + Acrylyl-CoA in the cytosol. beta-alanyl-CoA ammonia-lyase (acryloyl-CoA-forming) (EC 4.3.1.6), encoded by 1423799_._3_._peg_._1849.
Subsystem: beta-Alanine metabolism

- CTP + Ciliatine ⇌ PPi + H+ + CMPciliatine in the cytosol. CTP:ethanolamine-phosphate cytidylyltransferase (EC 2.7.7.14), encoded by 1423799_._3_._peg_._1249.
Subsystem: Phosphonate and phosphinate metabolism

- D-Mucic acid → H2O + 5-Dehydro-4-deoxy-D-glucarate in the cytosol. galactarate hydro-lyase (5-dehydro-4-deoxy-D-glucarate-forming) (EC 4.2.1.42), encoded by 1423799_._3_._peg_._561.
- Phosphate + H+ + GDP-L-galactose ⇌ GDP + L-Galactose 1-phosphate in the cytosol. rxn07493 (EC 2.7.7.-, 2.7.7.69), encoded by 1423799_._3_._peg_._151.
Subsystem: Ascorbate and aldarate metabolism

- NAD + 2-Deoxy-D-gluconate ⇌ NADH + H+ + 3-Dehydro-2-deoxy-D-gluconate in the cytosol. 2-deoxy-D-gluconate 3-dehydrogenase (EC 1.1.1.125), encoded by 1423799_._3_._peg_._392.
Subsystem: 2-deoxy-D-glucose 6-phosphate degradation

- H2O + Inositol 1-phosphate → Phosphate + L-Inositol in the cytosol. 1D-myo-Inositol 1-phosphate phosphohydrolase (EC 3.1.3.25), encoded by 1423799_._3_._peg_._205.
- H2O + Inositol 4-phosphate → Phosphate + L-Inositol in the cytosol. 1D-myo-Inositol 4-phosphate phosphohydrolase (EC 3.1.3.25), encoded by 1423799_._3_._peg_._205.
Subsystem: Inositol phosphate metabolism

- H2O + NAD + beta-Alanopine ⇌ NADH + Pyruvate + H+ + beta-Alanine in the cytosol. N-(D-1-carboxyethyl)-beta-alanine:NAD+ oxidoreductase (beta-alanine-forming) (EC 1.5.1.26), encoded by 1423799_._3_._peg_._148.
Subsystem: pyruvate fermentation to opines

- H2O + 2 H+ + Citrulline ⇌ CO2 + NH3 + Ornithine in the cytosol. L-Citrulline N5-carbamoyldihydrolase (EC 3.5.1.20), encoded by 1423799_._3_._peg_._1266 or 1423799_._3_._peg_._380.
Subsystem: L-proline biosynthesis II (from arginine)

- UDP-N-acetyl-D-mannosamine + Undecaprenyl diphospho N-acetyl-glucosamine ⇌ UDP + N-Acetyl-beta-D-mannosaminyl-1,4-N-acetyl-D- glucosaminyldiphosphoundecaprenol in the cytosol. UDP-N-acetyl-D-mannosamine:N-acetyl-beta-D-glucosaminyldiphosphoundecaprenol beta-1,4-N-acetylmannosaminyltransferase (EC 2.4.1.187), encoded by 1423799_._3_._peg_._921.
Subsystem: poly(ribitol phosphate) wall teichoic acid biosynthesis I (B. subtilis)

- 2 Sucrose ⇌ D-Glucose + 1F-beta-D-Fructosylsucrose in the cytosol. sucrose:sucrose 1'-beta-D-fructosyltransferase (EC 2.4.1.99), encoded by 1423799_._3_._peg_._920.
Subsystem: fructan biosynthesis

- Glycerol [cytosol] ⇌ Glycerol [extracellular]. glycerol transport in/out via diffusion reversible, encoded by 1423799_._3_._peg_._1214 or 1423799_._3_._peg_._1809 or 1423799_._3_._peg_._319.
Subsystem: glycerol degradation I

- ATP + Dephospho-CoA ⇌ Adenine + 2'-(5''-triphosphoribosyl)-3'-dephospho-CoA in the cytosol. ATP:3'-dephospho-CoA 5-triphosphoribosyltransferase (EC 2.4.2.52, 2.7.8.25), encoded by 1423799_._3_._peg_._1336.
Subsystem: citrate lyase activation

- NADH + FMN + 2 H+ → NAD + FMNH2 in the cytosol. FMNH2:NAD+ oxidoreductase (EC 1.5.1.-, 1.5.1.29, 1.5.1.39), encoded by 1423799_._3_._peg_._1104.
Subsystem: Butirosin and neomycin biosynthesis

- L-Arginine + Glyceraldehyde3-phosphate ⇌ Phosphate + H+ + L-N2-(2-Carboxyethyl)arginine in the cytosol. rxn03762 (EC 2.5.1.66), encoded by 1423799_._3_._peg_._1346 or 1423799_._3_._peg_._475.
Subsystem: Clavulanic acid biosynthesis

- ATP + Riboflavin ⇌ ADP + FMN + H+ in the cytosol. ATP:riboflavin 5'-phosphotransferase (EC 2.7.1.26), encoded by 1423799_._3_._peg_._1320 and 1423799_._3_._peg_._1320.
- ATP + FMN → PPi + FAD in the cytosol. ATP:FMN adenylyltransferase (EC 2.7.7.2), encoded by 1423799_._3_._peg_._1320 and 1423799_._3_._peg_._1320.
Subsystem: Riboflavin metabolism

- H2O + Benzamide → NH3 + Benzoate in the cytosol. Acylamide aminohydrolase (EC 3.5.1.4), encoded by 1423799_._3_._peg_._949.
- H2O + 4-Nitrophenyl phosphate → Phosphate + PNP in the cytosol. 4-Nitrophenyl phosphate phosphohydrolase (EC 3.1.3.1, 3.1.3.2, 3.1.3.41), encoded by 1423799_._3_._peg_._1119.
Subsystem: Aminobenzoate degradation

- NADP + 3-Hydroxybutanoyl-CoA ⇌ NADPH + 2 H+ + Acetoacetyl-CoA in the cytosol. (S)-3-Hydroxybutanoyl-CoA:NADP+ oxidoreductase (EC 1.1.1.157, 1.1.1.36), encoded by 1423799_._3_._peg_._1833.
Subsystem: acetyl-CoA fermentation to butanoate II

- H2O + Acetyl-CoA + Acetoacetyl-CoA → CoA + H+ + HMG-CoA in the cytosol. acetyl-CoA:acetoacetyl-CoA C-acetyltransferase (thioester-hydrolysing, carboxymethyl-forming) (EC 2.3.3.10, 4.1.3.5), encoded by 1423799_._3_._peg_._1271.
Subsystem: Synthesis and degradation of ketone bodies

- CMP + 2 H+ + Plasmenylethanolamine ⇌ CDPethanolamine + 1-Alkenyl-2-acylglycerol in the cytosol. rxn07261 (EC 2.7.8.1), encoded by 1423799_._3_._peg_._726.
- CDPethanolamine + 1-Alkyl-2-acylglycerol ⇌ CMP + 2 H+ + 1-Alkyl-2-acylglycerophosphoethanolamine in the cytosol. CDPethanolamine:1-alkyl-2-acylglycerol ethanolaminephosphotransferase (EC 2.7.8.1), encoded by 1423799_._3_._peg_._726.
Subsystem: Ether lipid metabolism

- ATP + Lipoate ⇌ PPi + Lipoyl-AMP in the cytosol. ATP:lipoate adenylyltransferase (EC 2.7.7.63), encoded by 1423799_._3_._peg_._626.
Subsystem: Lipoic acid metabolism

- UDP-galactose + Undecaprenylphosphate ⇌ UMP + alpha-D-Galactosyl-diphosphoundecaprenol in the cytosol. UDP galactose:undecaprenyl-phosphate galactose phosphotransferase (EC 2.7.8.6), encoded by 1423799_._3_._peg_._1139.
Subsystem: succinoglycan biosynthesis

- H2O + GTP → Formate + H+ + 7,8-Dihydroneopterin 3'-triphosphate in the cytosol. GTP 7,8-8,9-dihydrolase (EC 3.5.4.16), encoded by 1423799_._3_._peg_._1677.
- 1-4-Dihydroxy-2-naphthoate + Farnesylfarnesylgeraniol → CO2 + PPi + 2-Demethylmenaquinol 8 in the cytosol. 1,4-dihydroxy-2-naphthoate octaprenyltransferase (EC 2.5.1.74), no gene assigned.
Subsystem: superpathway of chorismate metabolism

- H2O + NAD + 1-Hydroxy-2-naphthaldehyde ⇌ NADH + 2 H+ + 1-Hydroxy-2-naphthoate in the cytosol. rxn03921 (EC 1.2.1.-), encoded by 1423799_._3_._peg_._505.
- H2O + NAD + o-Formylbenzoic acid ⇌ NADH + 2 H+ + Phthalate in the cytosol. 2-formylbenzoate:NAD+ oxidoreductase (EC 1.2.1.78), encoded by 1423799_._3_._peg_._505.
Subsystem: Polycyclic aromatic hydrocarbon degradation

- 2-Oxo-6-aminocaproate → H2O + H+ + delta1-Piperideine-2-carboxylate in the cytosol. 6-Amino-2-oxohexanoate cyclation, no gene assigned.
- H2O + NADP + Lysopine ⇌ NADPH + Pyruvate + L-Lysine + H+ in the cytosol. N2-(D-1-carboxylethyl)-L-lysine:NADP+ oxidoreductase (L-lysine-forming) (EC 1.5.1.16), encoded by 1423799_._3_._peg_._923.
Subsystem: Lysine degradation

- NAD + trans-3-Chloro-2-propene-1-ol ⇌ NADH + H+ + 3-Chloroallyl aldehyde in the cytosol. trans-3-Chloro-2-propene-1-ol:NAD+ oxidoreductase (EC 1.1.1.1), encoded by 1423799_._3_._peg_._1944 or 1423799_._3_._peg_._507 or 1423799_._3_._peg_._699.
- NAD + cis-3-Chloro-2-propene-1-ol ⇌ NADH + H+ + cis-3-Chloroallyl aldehyde in the cytosol. cis-3-Chloro-2-propene-1-ol:NAD+ oxidoreductase (EC 1.1.1.1), encoded by 1423799_._3_._peg_._1944 or 1423799_._3_._peg_._507 or 1423799_._3_._peg_._699.
Subsystem: Chloroalkane and chloroalkene degradation

- S-Adenosyl-L-methionine + Apigenin ⇌ S-Adenosyl-homocysteine + H+ + Acacetin in the cytosol. S-Adenosyl-L-methionine:5,7,4'-trihydroxyflavone 4'-O-methyltransferase (EC 2.1.1.75), encoded by 1423799_._3_._peg_._1661.
Subsystem: Flavone and flavonol biosynthesis

- ACTN ⇌ (S)-Acetoin in the cytosol. (R)-Acetoin racemase (EC 5.1.2.4), encoded by 1423799_._3_._peg_._373.
Subsystem: Butanoate metabolism

- Isopentenyldiphosphate + Farnesyldiphosphate → PPi + H+ + trans,trans,cis-Geranylgeranyl diphosphate in the cytosol. Farnesyl diphosphate:Isopentenyl diphosphate farnesyl cistransferase (EC 2.5.1.-), encoded by 1423799_._3_._peg_._1308.
Subsystem: rubber biosynthesis

- H2O + NADP + Nitrite ⇌ NADPH + H+ + Nitrate in the cytosol. nitrite:NADP+ oxidoreductase (EC 1.7.1.2, 1.7.1.3), encoded by 1423799_._3_._peg_._816.
Subsystem: Nitrogen metabolism

- DMAPP + Leachianone G ⇌ PPi + H+ + Sophoraflavanone G in the cytosol. dimethylallyl-diphosphate:leachianone-G 2''-dimethylallyltransferase (EC 2.5.1.71), encoded by 1423799_._3_._peg_._1299.
Subsystem: sophoraflavanone G biosynthesis

- NAD + Galactitol 1-phosphate ⇌ NADH + L-Tagatose 6-phosphate in the cytosol. galactitol-1-phosphate:NAD+ oxidoreductase (EC 1.1.1.251), encoded by 1423799_._3_._peg_._928 or 1423799_._3_._peg_._929.
Subsystem: galactitol degradation

- Phosphoenolpyruvate + Glycerone ⇌ Pyruvate + Glycerone-phosphate in the cytosol. Phosphoenolpyruvate:glycerone phosphotransferase (EC 2.7.1.121), encoded by 1423799_._3_._peg_._318 or 1423799_._3_._peg_._318 or 1423799_._3_._peg_._317 or 1423799_._3_._peg_._316.
Subsystem: glycerol degradation V

- UDP-3-O-(beta-hydroxymyristoyl)-D-glucosamine + HMA → UDP-2,3-bis(3-hydroxytetradecanoyl)glucosamine + ACP in the cytosol. (3R)-3-hydroxymyristoyl-[acyl-carrier protein]:UDP-3-O-[(3R)-3-hydroxymyristoyl]-alpha-D-glucosamine N-acetyltransferase (EC 2.3.1.191), encoded by 1423799_._3_._peg_._1121.
- CTP + KDO → PPi + H+ + CMP-KDO in the cytosol. CTP:3-deoxy-D-manno-octulosonate cytidylyltransferase (EC 2.7.7.38), encoded by 1423799_._3_._peg_._1309.
Subsystem: Lipopolysaccharide biosynthesis

- NAD + 6-Phospho-D-gluconate ⇌ NADH + CO2 + D-Ribulose5-phosphate in the cytosol. rxn11040 (EC 1.1.1.343, 1.1.1.44), encoded by 1423799_._3_._peg_._212.
Subsystem: heterolactic fermentation

- ADP [cytosol] + Phosphate [cytosol] + 4 H+ [extracellular] ⇌ H2O [cytosol] + ATP [cytosol] + 3 H+ [cytosol]. F(1)-ATPase (EC 3.6.3.14, 7.1.2.2), encoded by 1423799_._3_._peg_._1340 and 1423799_._3_._peg_._1341 and 1423799_._3_._peg_._1342 and 1423799_._3_._peg_._1343 and 1423799_._3_._peg_._1344.
Subsystem: ATP biosynthesis

- L-Malate ⇌ H2O + Fumarate in the cytosol. (S)-malate hydro-lyase (fumarate-forming) (EC 4.2.1.2), encoded by 1423799_._3_._peg_._1124.
Subsystem: Citrate cycle (TCA cycle)

- D-Lactate + Ubiquinone-8 → Pyruvate + Ubiquinol-8 in the cytosol. D-lactate dehydrogenase (EC 1.1.-.-, 1.1.2.4, 1.1.5.-), encoded by 1423799_._3_._peg_._1846 or 1423799_._3_._peg_._520.
Subsystem: superpathway of methylglyoxal degradation

- NADH + H+ + Ubiquinone-8 → NAD + Ubiquinol-8 in the cytosol. dihydronicotinamide adenine dinucleotide-coenzyme Q reductase (EC 1.6.5.2, 1.6.5.3, 1.6.5.9), encoded by 1423799_._3_._peg_._1587 or 1423799_._3_._peg_._1831 or 1423799_._3_._peg_._936.
Subsystem: aerobic respiration I (cytochrome c)

- H2O + 3-Ketolactose ⇌ beta-D-Glucose + 3-Keto-beta-D-galactose in the cytosol. 3-Ketolactose galactohydrolase (EC 3.2.1.23), encoded by 1423799_._3_._peg_._651.
Subsystem: lactose degradation II

- NAD + (Hydroxymethylphenyl)succinyl-CoA ⇌ NADH + H+ + Benzoylsuccinyl-CoA in the cytosol. (3S)-3-Hydroxyacyl-CoA:NAD+ oxidoreductase (EC 1.1.1.35), encoded by 1423799_._3_._peg_._1833.
Subsystem: Toluene degradation

- Violaxanthin ⇌ Neoxanthin in the cytosol. violaxanthin-neoxanthin isomerase (epoxide-opening) (EC 5.3.99.9), encoded by 1423799_._3_._peg_._1097 or 1423799_._3_._peg_._1110 or 1423799_._3_._peg_._1922 or 1423799_._3_._peg_._914.
- 9'-cis-Neoxanthin ⇌ 9-cis-Violaxanthin in the cytosol. violaxanthin-neoxanthin isomerase (epoxide-opening) (EC 5.3.99.9), encoded by 1423799_._3_._peg_._1097 or 1423799_._3_._peg_._1110 or 1423799_._3_._peg_._1922 or 1423799_._3_._peg_._914.
Subsystem: Carotenoid biosynthesis

- (Z)-Phenylacetaldehyde oxime ⇌ H2O + Benzyl cyanide in the cytosol. (Z)-phenylacetaldehyde-oxime hydro-lyase (EC 4.99.1.7), encoded by 1423799_._3_._peg_._1411.
Subsystem: Cyanoamino acid metabolism

- NADH + H+ + Chloral hydrate ⇌ H2O + NAD + Trichloroethanol in the cytosol. Trichloroethanol:NAD+ oxidoreductase (EC 1.1.1.1), encoded by 1423799_._3_._peg_._1944 or 1423799_._3_._peg_._507 or 1423799_._3_._peg_._699.
Subsystem: Metabolism of xenobiotics by cytochrome P450

- CMP-N-acetylneuraminate + GM3 ⇌ CMP + H+ + GD3 in the cytosol. CMP-N-acetylneuraminate:alpha-N-acetylneuraminyl-2,3-beta-D-galactoside alpha-2,8-N-acetylneuraminyltransferase (EC 2.4.99.8), encoded by 1423799_._3_._peg_._1281.
- H2O + GM1 ⇌ Galactose + GM2 in the cytosol. D-Galactosyl-N-acetyl-D-galactosaminyl-(N-acetylneuraminyl)-D- galactosyl-D-glucosylceramide galactohydrolase (EC 3.2.1.23), encoded by 1423799_._3_._peg_._651.
Subsystem: Glycosphingolipid biosynthesis - ganglio series

- Homocysteine + S-Methyl-L-methionine ⇌ 2 L-Methionine + H+ in the cytosol. S-methylmethionine homocysteine transmethylase (EC 2.1.1.10), encoded by 1423799_._3_._peg_._1911.
Subsystem: L-methionine salvage from L-homocysteine

- NADPH + H+ + N2-Acetyl-L-aminoadipyl-delta-phosphate → NADP + Phosphate + N2-Acetyl-L-aminoadipate semialdehyde in the cytosol. rxn04658 (EC 1.2.1.-), encoded by 1423799_._3_._peg_._505.
Subsystem: L-lysine biosynthesis V

- PRPP + 5-FU ⇌ PPi + 5-Fluorouridine monophosphate in the cytosol. 5-fluorouridine monophosphate:diphosphate phospho-alpha-D-ribosyl-transferase (EC 2.4.2.10), encoded by 1423799_._3_._peg_._190.
- H2O + H+ + 5'-Deoxy-5-fluorocytidine ⇌ NH3 + Doxifluridine in the cytosol. 5'-deoxy-5-fluorocytidine aminohydrolase (EC 3.5.4.5), encoded by 1423799_._3_._peg_._1278.
Subsystem: Drug metabolism - other enzymes

- H2O + Acrylamide → NH3 + Acrylate in the cytosol. AMID5 (EC 3.5.1.4), encoded by 1423799_._3_._peg_._949.
Subsystem: Styrene degradation

- CO2 + 2-Oxobutyrate ⇌ H+ + Methyloxaloacetate in the cytosol. methyloxaloacetate carboxy-lyase (2-oxobutanoate-forming) (EC 4.1.1.3), encoded by 1423799_._3_._peg_._173.
Subsystem: C5-Branched dibasic acid metabolism

- O2 + 2 p-hydroxyphenylpyruvate ⇌ 2 CO2 + 2 4-Hydroxyphenylacetate in the cytosol. 4-Hydroxyphenylpyruvate:oxygen oxidoreductase (decarboxylating) (EC 1.2.3.13), encoded by 1423799_._3_._peg_._1460 or 1423799_._3_._peg_._1712.
- NAD + 3,4-Dihydroxyphenylethyleneglycol ⇌ NADH + H+ + 3,4-Dihydroxymandelaldehyde in the cytosol. 3,4-Dihydroxyphenylethyleneglycol:NAD+ oxidoreductase (EC 1.1.1.1), encoded by 1423799_._3_._peg_._1944 or 1423799_._3_._peg_._507 or 1423799_._3_._peg_._699.
Subsystem: Tyrosine metabolism

- ATP + Sedoheptulose7-phosphate ⇌ ADP + H+ + Sedoheptulose 1,7-bisphosphate in the cytosol. ATP:Sedoheptulose 7-phosphate 1-phosphotransferase (EC 2.7.1.11), encoded by 1423799_._3_._peg_._56 or (1423799_._3_._peg_._1262 or 1423799_._3_._peg_._306).
Subsystem: sedoheptulose bisphosphate bypass

- dTDP-4-amino-4,6-dideoxy-D-glucose ⇌ NH3 + dTDP-3-oxo-4,6-dideoxy-D-glucose in the cytosol. dTDP-4-amino-4,6-dideoxy-D-glucose ammonia-lyase(dTDP-3-oxo-4,6-dideoxy-D-glucose-forming) (EC 4.3.1.-), encoded by 1423799_._3_._peg_._246.
Subsystem: Polyketide sugar unit biosynthesis

- NADP + D-glucose-6-phosphate ⇌ NADPH + H+ + 6-phospho-D-glucono-1-5-lactone in the cytosol. D-glucose-6-phosphate:NADP+ 1-oxidoreductase (EC 1.1.1.363, 1.1.1.49), encoded by 1423799_._3_._peg_._1211.
Subsystem: pentose phosphate pathway (oxidative branch) I

- 3 S-Adenosyl-L-methionine ⇌ 4 H+ + 3 5-Methylthioadenosine + Nicotianamine in the cytosol. S-adenosyl-L-methionine:S-adenosyl-L-methionine 3-amino-3-carboxypropyltransferase (EC 2.5.1.43), encoded by 1423799_._3_._peg_._1939.
Subsystem: 2'-deoxymugineic acid phytosiderophore biosynthesis

- D-Arabinonate ⇌ H2O + 2-Dehydro-3-deoxy-D-xylonate in the cytosol. D-Arabinonate hydro-lyase (EC 4.2.1.5), encoded by 1423799_._3_._peg_._307.
Subsystem: superpathway of pentose and pentitol degradation

- NADP + 2 PPi + H+ + Supraene → NADPH + 2 Farnesyldiphosphate in the cytosol. Squalene synthase (EC 2.5.1.21), no gene assigned.
Subsystem: superpathway of ergosterol biosynthesis I

- NAD + CoA + 4MOP → NADH + CO2 + Isovaleryl-CoA in the cytosol. 4-methyl-2-oxopentanoate:NAD+ oxidoreductase (CoA-mehtylpropanoylating) (EC 1.2.1.25), no gene assigned.
Subsystem: L-leucine degradation I

- NAD + CoA + 3MOP → NADH + CO2 + 2-Methylbutyryl-CoA in the cytosol. (S)-3-methyl-2-oxopentanoate:NAD+ 2-oxidoreductase (CoA-methylbutanoylating) (EC 1.2.1.-, 1.2.1.25), no gene assigned.
Subsystem: L-isoleucine degradation I

- UDP-N-acetylglucosamine + Undecaprenylphosphate → UMP + Undecaprenyl diphospho N-acetyl-glucosamine in the cytosol. UDP-N-acetyl-D-glucosamine:undecaprenyl-phosphate N-acetyl-D-glucosamine phosphotransferase (EC 2.7.8.33), no gene assigned.
Subsystem: enterobacterial common antigen biosynthesis